One subsystem of KBase model GCF_000511305.1, a genome-scale metabolic model of Rhodococcus pyridinivorans SB3094: 8 reactions and 8 genes.
The model file names no subsystems; reactions are grouped by the subsystem or pathway that their identifiers have in BiGG, VMH, KEGG or MetaCyc, so a group may be only a fragment of its pathway.

reaction | equation | compartment | EC | gene rule | PMID
rxn03012 | L-2-Amino-6-oxopimelate → H2O + H+ + tetrahydrodipicolinate | cytosol | 3.5.99.- | - | -
Succinyl-CoA:2,3,4,5-tetrahydropyridine-2,6-dicarboxylate N-succinyltransferase | CoA + N-Succinyl-L-2-amino-6-oxopimelate → H2O + Succinyl-CoA + tetrahydrodipicolinate | cytosol | 2.3.1.117 | dapD [Y013_RS22150] | -
N-Succinyl-LL-2,6-diaminoheptanedioate amidohydrolase | H2O + N-Succinyl-L-2,6-diaminopimelate ⇌ Succinate + LL-2,6-Diaminopimelate | cytosol | 3.5.1.18 | dapE [Y013_RS22155] | -
LL-2,6-Diaminoheptanedioate 2-epimerase | LL-2,6-Diaminopimelate ⇌ meso-2,6-Diaminopimelate | cytosol | 5.1.1.7 | dapF [Y013_RS01555] | -
UDP-N-acetylmuramoyl-L-alanyl-D-glutamate:(L)-meso-2,6-diaminoheptanedioate gamma-ligase (ADP-forming) | ATP + meso-2,6-Diaminopimelate + UDP-N-acetylmuramoyl-L-alanyl-D-glutamate → ADP + Phosphate + H+ + UDP-N-acetylmuramoyl-L-alanyl-D-gamma-glutamyl-meso-2-6-diaminopimelate | cytosol | 6.3.2.13 | Y013_RS02955 and Y013_RS05595 and Y013_RS15610 and Y013_RS23155 | -
UDP-N-acetylmuramoyl-L-alanyl-D-glutamyl-meso-2,6-diaminoheptanedioate:D-alanyl-D-alanine ligase(ADP-forming) | ATP + Ala-Ala + UDP-N-acetylmuramoyl-L-alanyl-D-gamma-glutamyl-meso-2-6-diaminopimelate → ADP + Phosphate + H+ + UDP-N-acetylmuramoyl-L-alanyl-D-glutamyl-6-carboxy-L-lysyl-D-alanyl- D-alanine | cytosol | 6.3.2.10, 6.3.2.15 | - | -
meso-2,6-diaminoheptanedioate carboxy-lyase (L-lysine-forming) | H+ + meso-2,6-Diaminopimelate → CO2 + L-Lysine | cytosol | 4.1.1.20 | lysA [Y013_RS23745] | -
2,3,4,5-Tetrahydrodipicolinate:NADP+ oxidoreductase | NADPH + H+ + Dihydrodipicolinate → NADP + tetrahydrodipicolinate | cytosol | 1.3.1.26 | - | -

Genes: dapF, Y013_RS02955, Y013_RS05595, Y013_RS15610, Y013_RS23155, lysA, dapD, dapE

Subsystem: Lysine biosynthesis